One subsystem of AGORA2 Salmonella enterica subsp enterica serovar Montevideo str 609460, a genome-scale metabolic model of Salmonella enterica subsp enterica serovar Montevideo str 609460, version 2.01: 29 reactions and 38 genes.

1. Methyltransferase, EC 2.1.1.-
   5 Methyltetrahydropteroyltri L glutamate + S-Adenosyl-L-homocysteine + H+ <-> S-Adenosyl-L-methionine + Tetrahydropteroyltri L glutamate  (cytosol)
   Genes: WP_000154178.1 or SEEM460_RS30655

2. S-adenosyl-L-methionine:S-adenosyl-L-methionine 3-amino-3-carboxypropyltransferase
   3 S-Adenosyl-L-methionine <-> 3 5-Methylthioadenosine + 4 H+ + Nicotianamine  (cytosol)
   Genes: SEEM460_RS38395 or WP_001543196.1

3. Adenosylhomocysteinase, EC 3.3.1.1
   S-Adenosyl-L-homocysteine + H2O <-> Adenosine + L-homocysteine  (cytosol)
   Genes: WP_001007166.1

4. Cystathionine Beta-Synthase, EC 4.2.1.22
   L-homocysteine + L-serine -> L-cystathionine + H2O  (cytosol)
   Genes: 859198.4.1272_7.peg or 859198.4.3106_7.peg or 859198.4.3117_5.peg

5. cystathionine b-lyase, EC 4.4.1.8
   L-cystathionine + H2O -> L-homocysteine + Ammonium + Pyruvate  (cytosol)
   Genes: SEEM460_RS35935 or WP_000130270.1

6. Methionine Synthase, EC 2.1.1.13
   5-Methyltetrahydrofolate + L-homocysteine -> H+ + L-methionine + 5,6,7,8-Tetrahydrofolate  (cytosol)
   Genes: 859198.4.3026.peg

7. Methionine Adenosyltransferase, EC 2.5.1.6
   ATP + H2O + L-methionine -> S-Adenosyl-L-methionine + phosphate + Diphosphate  (cytosol)
   Genes: SEEM460_RS36310

8. methionine g lyase, EC 4.4.1.11
   H2O + L-methionine -> 2-Oxobutanoate + Methanethiol + Ammonium  (cytosol)
   Genes: SEEM460_RS26975

9. O-succinylhomoserine lyase (elimination), reversible, EC 4.2.99.9
   H2O + O-Succinyl-L-homoserine <-> 2-Oxobutanoate + H+ + Ammonium + Succinate  (cytosol)
   Genes: SEEM460_RS45150 or WP_000197213.1 or SEEM460_RS41940

10. O-succinylhomoserine lyase reversible, EC 4.2.99.9
   L-cysteine + O-Succinyl-L-homoserine <-> L-cystathionine + H+ + Succinate  (cytosol)
   Genes: WP_000197213.1 or SEEM460_RS45150 or SEEM460_RS41940

11. L-methionine methanethiol-lyase
   L-methionine <-> 2-Aminobut-2-enoate + Methanethiol  (cytosol)
   Genes: SEEM460_RS26975

12. L-methionine-S-oxide reductase, reversible, EC 1.8.4.13, 1.8.4.14
   L-Methionine Sulfoxide + Reduced thioredoxin <-> H2O + L-methionine + Oxidized thioredoxin  (cytosol)
   Genes: SEEM460_RS40730

13. cysteine synthase (Thiosulfate), EC 2.5.1.47
   O-Acetyl-L-serine + Reduced thioredoxin + thiosulfate(2-) <-> Acetate + L-cysteine + H+ + Sulfite + Oxidized thioredoxin  (cytosol)
   Genes: WP_001543196.1 or SEEM460_RS38395

14. Cysteine Desulfhydrase, EC 4.4.1.1
   L-cysteine + H2O -> Hydrogen sulfide + Ammonium + Pyruvate  (cytosol)
   Genes: WP_000130270.1 or SEEM460_RS35935

15. cysteine synthase, EC 2.5.1.47
   O-Acetyl-L-serine + Hydrogen sulfide -> Acetate + L-cysteine + H+  (cytosol)
   Genes: 859198.4.1272_7.peg or 859198.4.3106_7.peg or 859198.4.3117_5.peg

16. Cysteine Transaminase, EC 2.6.1.1, 2.6.1.3
   2-Oxoglutarate + L-cysteine <-> L-glutamate + 3-mercaptopyruvate  (cytosol)
   Genes: WP_000612080.1

17. 2-keto-4-methylthiobutyrate transamination, EC 2.6.1.5, 2.6.1.57
   2-keto-4-methylthiobutyrate + L-glutamate -> 2-Oxoglutarate + L-methionine  (cytosol)
   Genes: SEEM460_RS38975

18. 3-Mercaptopyruvate:Cyanide Sulfurtransferase, EC 2.8.1.2
   3-mercaptopyruvate + Sulfite -> Pyruvate + thiosulfate(2-)  (cytosol)
   Genes: SEEM460_RS38640 or WP_000090727.1

19. 3-sulfolactate bisulfite-lyase
   3-Sulfolactate <-> H+ + Pyruvate + Sulfite  (cytosol)
   Genes: WP_001237787.1 or SEEM460_RS34620

20. 3-Mercaptolactate:NAD+ Oxidoreductase, EC 1.1.1.27
   3-Mercaptolactate + NAD+ <-> H+ + 3-mercaptopyruvate + NADH  (cytosol)
   Genes: SEEM460_RS44110

21. 3-Mercaptopyruvate Sulfurtransferase, EC 2.8.1.2
   hydrogen cyanide + 3-mercaptopyruvate -> H+ + Pyruvate + thiocyanate  (cytosol)
   Genes: WP_000090727.1 or SEEM460_RS38640

22. O-Acetyl-L-homoserine succinate-lyase (adding cysteine), EC 2.5.1.48
   O-Acetyl-L-homoserine + L-cysteine -> Acetate + L-cystathionine + H+  (cytosol)
   Genes: 859198.4.4592.peg

23. 5 methyltetrahydropteroyltriglutamate homocysteine S methyltransferase, EC 2.1.1.14
   5 Methyltetrahydropteroyltri L glutamate + L-homocysteine -> L-methionine + Tetrahydropteroyltri L glutamate  (cytosol)
   Genes: 859198.4.1466_18.peg

24. S-adenosylhomocysteine nucleosidase reversible, EC 3.2.2.9
   S-Adenosyl-L-homocysteine + H2O <-> Adenine + S-Ribosyl-L-homocysteine  (cytosol)
   Genes: SEEM460_RS43880 and SEEM460_RS43880

25. S-ribosylhomocysteine cleavage enzyme, EC 4.4.1.21
   S-Ribosyl-L-homocysteine -> 4,5-dihydroxy-2,3-pentanedione + L-homocysteine  (cytosol)
   Genes: WP_001130194.1 or SEEM460_RS33065

26. homoserine O-succinyltransferase, EC 2.3.1.46
   L-homoserine + Succinyl-CoA -> CoA + O-Succinyl-L-homoserine  (cytosol)
   Genes: 859198.4.3034.peg

27. RE3009C
   Phosphoadenosine phosphosulfate + Reduced thioredoxin -> 2 H+ + adenosine 3,5-bismonophosphate(4-) + Sulfite + Oxidized thioredoxin  (cytosol)
   Genes: (SEEM460_RS24195 and unknown gene) or WP_000534681.1

28. Serine acetyltransferase (EC 2.3.1.30)
   Acetyl-CoA + L-serine -> O-Acetyl-L-serine + CoA  (cytosol)
   Genes: 859198.4.4364_1.peg

29. L-Serine Ammonia-Lyase Ec:4.3.1.17
   L-serine -> Ammonium + Pyruvate  (cytosol)
   Genes: WP_000622086.1 or ((SEEM460_RS26400 or SEEM460_RS23865 or SEEM460_RS24600 or SEEM460_RS32640) and (SEEM460_RS32640 or SEEM460_RS24600 or SEEM460_RS23865 or SEEM460_RS26400))

Genes: WP_000154178.1, SEEM460_RS30655, WP_001007166.1, SEEM460_RS43880, SEEM460_RS38395, WP_001543196.1, WP_000130270.1, SEEM460_RS35935, 859198.4.1272_7.peg, 859198.4.3106_7.peg, 859198.4.3117_5.peg, WP_000612080.1, SEEM460_RS38640, WP_000090727.1, 859198.4.3034.peg, SEEM460_RS44110, SEEM460_RS36310, 859198.4.4592.peg, SEEM460_RS26975, 859198.4.3026.peg, SEEM460_RS40730, 859198.4.1466_18.peg, SEEM460_RS24195, WP_000534681.1, WP_001130194.1, SEEM460_RS33065, 859198.4.4364_1.peg, WP_000197213.1, SEEM460_RS45150, SEEM460_RS41940, WP_001237787.1, SEEM460_RS34620, SEEM460_RS38975, WP_000622086.1, SEEM460_RS26400, SEEM460_RS23865, SEEM460_RS24600, SEEM460_RS32640

Subsystem: Methionine and cysteine metabolism